SRR9274601.asm1 (Gibbons-Lab/2021_microbiome_course_data): Inorganic Ion Transport and Metabolism
Organism: an organism or community that the file does not name
60 reactions and 58 genes.
The model file names no subsystems; reactions are grouped by the subsystem or pathway that their identifiers have in BiGG, VMH, KEGG or MetaCyc, so a group may be only a fragment of its pathway.

reaction | equation | compartment | EC | gene rule | PMID
Calcium / sodium antiporter (1:1) | Calcium [cytosol] + Sodium [periplasm] <-> Calcium [periplasm] + Sodium [cytosol] | several | - | k141_149_162 | -
Chloride transport out via proton antiport (2:1) (periplasm) | 2 Chloride [cytosol] + H+ [periplasm] -> 2 Chloride [periplasm] + H+ [cytosol] | several | - | k141_284_52 or k141_84_21 | -
Cyanide sulfurtransferase (periplasmic) | Hydrogen cyanide + Thiosulfate -> H+ + Sulfite + Thiocyanate | periplasm | 2.8.1.1 | k141_255_104 | -
23dhbsz3  Fe III import | 2-3-dihydroxybenzoylserine trimer-Fe-III [extracellular space] + H+ [periplasm] -> 2-3-dihydroxybenzoylserine trimer-Fe-III [periplasm] + H+ [cytosol] | several | - | k141_204_68 | -
23dhbsz3 Fe III transport via ABC system periplasm | ATP [cytosol] + 2-3-dihydroxybenzoylserine trimer-Fe-III [periplasm] + H2O [cytosol] -> ADP [cytosol] + 2-3-dihydroxybenzoylserine trimer-Fe-III [cytosol] + H+ [cytosol] + Phosphate [cytosol] | several | - | k141_247_58 and k141_253_13 | -
Fe3dhbzs3 Fe III reduction and offloading | FADH2 + 2 2-3-dihydroxybenzoylserine trimer-Fe-III -> 2 2-3-dihydroxybenzoylserine trimer + FAD + 2 Fe2+ + 4 H+ | cytosol | - | - | -
23DHBS polymer hydrolase | 2-3-dihydroxybenzoylserine trimer + H2O -> 2-3-dihydroxybenzoylserine dimer + 2,3-dihydroxybenzoylserine + H+ | cytosol | - | - | -
23DHBS polymer hydrolase | 2-3-dihydroxybenzoylserine dimer + H2O -> 2 2,3-dihydroxybenzoylserine + H+ | cytosol | - | - | -
FMNH2-dependent monooxygenase (methanesulfonate) | Reduced FMN + Methanesulfonate + O2 -> Formaldehyde + FMN C17H19N4O9P + H2O + H+ + Sulfite | cytosol | 1.14.14.34, 1.14.14.5 | - | -
Iron (II) transport via ABC system (periplasm) | ATP [cytosol] + Fe2+ [periplasm] + H2O [cytosol] -> ADP [cytosol] + Fe2+ [cytosol] + H+ [cytosol] + Phosphate [cytosol] | several | - | k141_173_45 or k141_29_5 | -
Iron (II) transport in via proton symport (periplasm) | Fe2+ [periplasm] + H+ [periplasm] -> Fe2+ [cytosol] + H+ [cytosol] | several | - | k141_151_74 | -
Iron (+2) transport in via permease (no H+) | Fe2+ [periplasm] -> Fe2+ [cytosol] | several | - | k141_106_8 | -
Iron transport from ferric-dicitrate via ABC system (periplasm) | ATP [cytosol] + Fe(III)dicitrate [periplasm] + H2O [cytosol] -> ADP [cytosol] + 2 Citrate [cytosol] + Iron (Fe3+) [cytosol] + H+ [cytosol] + Phosphate [cytosol] | several | - | k141_247_59 or (k141_178_17 and k141_253_13) or (k141_203_14 and k141_253_14) or (k141_247_58 and k141_253_13) | -
Iron (III) transport via ABC system (periplasm to cytoplasm) | ATP [cytosol] + Iron (Fe3+) [periplasm] + H2O [cytosol] -> ADP [cytosol] + Iron (Fe3+) [cytosol] + H+ [cytosol] + Phosphate [cytosol] | several | 3.6.3.30 | k141_111_4 or k141_154_15 or (k141_154_141 and k141_154_15) | -
Fe-enterobactin transport via ABC system (periplasm) | ATP [cytosol] + Fe-enterobactin [periplasm] + H2O [cytosol] -> ADP [cytosol] + Fe-enterobactin [cytosol] + H+ [cytosol] + Phosphate [cytosol] | several | 3.6.3.34 | (k141_247_58 and k141_247_59) or (k141_247_58 and k141_253_13) | -
Fe-enterobactin reduction (Fe(III)-unloading) | FADH2 + 2 Fe-enterobactin -> 2 Enterochelin + FAD + 2 Fe2+ + 2 H+ | cytosol | - | - | -
Enterochelin transport (secretion periplasm) | Enterochelin [periplasm] + H+ [periplasm] -> Enterochelin [extracellular space] + H+ [cytosol] | several | - | - | -
Hydrogen sulfide oxidation | Hydrogen sulfide + 2 O2 -> 2 H+ + Sulfate | cytosol | - | none (spontaneous) | -
Mercury (Hg+2) ABC transporter (periplasm) | ATP [cytosol] + H2O [cytosol] + Mercury charged 2 [cytosol] -> ADP [cytosol] + H+ [cytosol] + Mercury charged 2 [periplasm] + Phosphate [cytosol] | several | - | k141_103_17 | -
Magnesium (+2) transport in via diffusion | Magnesium [periplasm] -> Magnesium [cytosol] | several | - | k141_174_24 or k141_244_6 | -
Magnesium (Mg+2) ABC transporter (ubtake, periplasm) | ATP [cytosol] + H2O [cytosol] + Magnesium [periplasm] -> ADP [cytosol] + H+ [cytosol] + Magnesium [cytosol] + Phosphate [cytosol] | several | 3.6.3.2 | k141_103_31 or (k141_170_22 and k141_244_6) | -
Manganese transport in via permease (no H+) | Manganese [periplasm] -> Manganese [cytosol] | several | - | k141_106_8 | -
Manganese Mn2 transport via ABC system periplasm | ATP [cytosol] + H2O [cytosol] + Manganese [periplasm] -> ADP [cytosol] + H+ [cytosol] + Manganese [cytosol] + Phosphate [cytosol] | several | 3.6.3.35 | k141_173_45 or k141_183_3 or k141_22_71 or k141_248_11 | -
Molybdate transport via ABC system (periplasm) | ATP [cytosol] + H2O [cytosol] + Molybdate [periplasm] -> ADP [cytosol] + H+ [cytosol] + Molybdate [cytosol] + Phosphate [cytosol] | several | 3.6.3.29 | k141_147_41 or k141_154_141 or k141_240_11 | -
Sodium proton antiporter (H:NA is 2) (periplasm) | 2 H+ [periplasm] + Sodium [cytosol] -> 2 H+ [cytosol] + Sodium [periplasm] | several | - | k141_151_83 | -
Sodium transport out via proton antiport (cytoplasm to periplasm) | H+ [periplasm] + Sodium [cytosol] -> H+ [cytosol] + Sodium [periplasm] | several | - | k141_199_6 or k141_43_36 or k141_64_151 or k141_84_6 | -
Ammonia reversible transport (periplasm) | Ammonium [periplasm] <-> Ammonium [cytosol] | several | - | k141_204_26 (can also be spontaneous) | -
Nitrite transport in via proton symport, reversible (periplasm) | H+ [periplasm] + Nitrite [periplasm] -> H+ [cytosol] + Nitrite [cytosol] | several | - | k141_122_21 | -
O2 transport via diffusion (periplasm) | O2 [periplasm] <-> O2 [cytosol] | several | - | none (spontaneous) | -
Phosphate reversible transport via symport (periplasm) | H+ [periplasm] + Phosphate [periplasm] -> H+ [cytosol] + Phosphate [cytosol] | several | - | k141_84_7 | -
Phosphate export via facillated diffusion (periplasm) | Phosphate [cytosol] -> Phosphate [periplasm] | several | - | k141_103_28 | -
Phosphate transport via ABC system (uptake, periplasm) | ATP [cytosol] + H2O [cytosol] + Phosphate [periplasm] -> ADP [cytosol] + H+ [cytosol] + 2 Phosphate [cytosol] | several | 3.6.3.27 | (k141_147_40 and k141_147_41 and k141_147_42) or (k141_147_40 and k141_147_41 and k141_147_42 and k141_247_133) | -
Salmochelin S4 Fe III transport via ABC system periplasm | ATP [cytosol] + H2O [cytosol] + Salmochelin-S4-Fe-III [periplasm] -> ADP [cytosol] + H+ [cytosol] + Phosphate [cytosol] + Salmochelin-S4-Fe-III [cytosol] | several | - | (k141_247_58 and k141_247_59) or (k141_247_58 and k141_253_13) | -
Salmochelin S4 Fe III reduction Fe III unloading | FADH2 + 2 Salmochelin-S4-Fe-III -> FAD + 2 Fe2+ + 4 H+ + 2 Salmochelin-S4 | cytosol | - | - | -
Salmochelin S4 transport secretion periplasm | H+ [periplasm] + Salmochelin-S4 [periplasm] -> H+ [cytosol] + Salmochelin-S4 [extracellular space] | several | - | - | -
Selenite transport via diffusion, cytosol | Selenite [extracellular space] <-> Selenite [cytosol] | several | - | - | -
Selenatenate transport via ABC system (periplasm) | ATP [cytosol] + H2O [cytosol] + Selenate [periplasm] -> ADP [cytosol] + H+ [cytosol] + Phosphate [cytosol] + Selenate [cytosol] | several | - | k141_154_141 or k141_203_14 | -
SELt | Selenate [extracellular space] <-> Selenate [cytosol] | several | - | - | -
Selenate transport via proton symport (periplasm) | 2 H+ [periplasm] + Selenate [periplasm] -> 2 H+ [cytosol] + Selenate [cytosol] | several | - | k141_154_141 | -
Selenite ABC transporter (periplasm) | ATP [cytosol] + H2O [cytosol] + Selenite [periplasm] -> ADP [cytosol] + H+ [cytosol] + Phosphate [cytosol] + Selenite [cytosol] | several | - | k141_154_141 | -
Selenite transport via proton symport (periplasm) | H+ [periplasm] + Selenite [periplasm] -> H+ [cytosol] + Selenite [cytosol] | several | - | k141_154_141 | -
Sulfate transport in via proton symport (periplasm to cytoplasm) | H+ [periplasm] + Sulfate [periplasm] -> H+ [cytosol] + Sulfate [cytosol] | several | - | k141_265_51 | -
Sulfate transport via ABC system (periplasm) | ATP [cytosol] + H2O [cytosol] + Sulfate [periplasm] -> ADP [cytosol] + H+ [cytosol] + Phosphate [cytosol] + Sulfate [cytosol] | several | 3.6.3.25 | k141_147_41 or k141_154_141 or k141_203_14 or k141_240_11 | -
Thiosulfate transport via ABC system (periplasm) | ATP [cytosol] + H2O [cytosol] + Thiosulfate [periplasm] -> ADP [cytosol] + H+ [cytosol] + Phosphate [cytosol] + Thiosulfate [cytosol] | several | 3.6.3.25 | k141_154_141 or k141_203_14 or k141_240_11 | -
Cadmium (Cd+2) ABC transporter (periplasm) | ATP [cytosol] + Cadmium [cytosol] + H2O [cytosol] -> ADP [cytosol] + Cadmium [periplasm] + H+ [cytosol] + Phosphate [cytosol] | several | 3.6.3.3, 3.6.3.46 | k141_103_17 | -
Cadmium (+2) transport in via permease (no H+) | Cadmium [periplasm] -> Cadmium [cytosol] | several | - | k141_106_8 | -
Cobalt (Co+2) ABC transporter (periplasm) | ATP [cytosol] + Co2+ [cytosol] + H2O [cytosol] -> ADP [cytosol] + Co2+ [periplasm] + H+ [cytosol] + Phosphate [cytosol] | several | - | k141_103_17 or k141_203_14 | -
Cobalt transport in via permease (no H+) | Co2+ [periplasm] -> Co2+ [cytosol] | several | - | k141_106_8 or k141_174_24 | -
Cobalt II transport via ABC system periplasm I | ATP [cytosol] + Co2+ [periplasm] + H2O [cytosol] -> ADP [cytosol] + Co2+ [cytosol] + H+ [cytosol] + Phosphate [cytosol] | several | - | k141_203_14 or k141_64_143 | -
Copper (Cu+2) ABC transporter (periplasm) | ATP [cytosol] + Copper [cytosol] + H2O [cytosol] -> ADP [cytosol] + Copper [periplasm] + H+ [cytosol] + Phosphate [cytosol] | several | 3.6.3.4 | k141_103_17 or k141_281_71 | -
Copper transport in via permease (no H+) | Copper [periplasm] -> Copper [cytosol] | several | - | k141_106_8 | -
Potassium ABC transporter (periplasm) | ATP [cytosol] + H2O [cytosol] + Potassium [periplasm] -> ADP [cytosol] + H+ [cytosol] + Potassium [cytosol] + Phosphate [cytosol] | several | 3.6.3.10, 3.6.3.12 | (k141_83_19 and k141_83_20) or (k141_83_18 and k141_83_19 and k141_83_20) or (k141_83_16 and k141_83_18 and k141_83_19 and k141_83_20) | -
Potassium transport out via proton antiport (periplasm) | H+ [periplasm] + Potassium [cytosol] -> H+ [cytosol] + Potassium [periplasm] | several | - | k141_117_13 or k141_122_60 or k141_252_8 or k141_287_53 or k141_84_6 | -
Potassium transport in via proton symport (periplasm) | H+ [periplasm] + Potassium [periplasm] -> H+ [cytosol] + Potassium [cytosol] | several | - | k141_122_29 or k141_170_24 or k141_226_7 | -
Nickle (Ni+2) ABC transporter (periplasm) | ATP [cytosol] + H2O [cytosol] + Nickel [cytosol] -> ADP [cytosol] + H+ [cytosol] + Nickel [periplasm] + Phosphate [cytosol] | several | 3.6.3.24 | k141_103_17 | -
Nickel (+2) transport in via permease (no H+) | Nickel [periplasm] -> Nickel [cytosol] | several | - | k141_174_24 | -
Nickel transport via ABC system (uptake, periplasm) | ATP [cytosol] + H2O [cytosol] + Nickel [periplasm] -> ADP [cytosol] + H+ [cytosol] + Nickel [cytosol] + Phosphate [cytosol] | several | 3.6.3.24 | k141_203_14 or k141_253_13 or k141_277_83 or k141_7_116 | -
Zinc (Zn+2) ABC transporter, efflux (periplasm) | ATP [cytosol] + H2O [cytosol] + Zinc [cytosol] -> ADP [cytosol] + H+ [cytosol] + Phosphate [cytosol] + Zinc [periplasm] | several | 3.6.3.5 | k141_103_17 | -
Zinc transport in via permease (no H+) | Zinc [periplasm] -> Zinc [cytosol] | several | - | k141_106_8 | -
Zinc (Zn+2) transport via ABC system (periplasm) | ATP [cytosol] + H2O [cytosol] + Zinc [periplasm] -> ADP [cytosol] + H+ [cytosol] + Phosphate [cytosol] + Zinc [cytosol] | several | 3.6.3.5 | k141_154_141 or k141_182_2 or k141_183_3 or k141_203_14 or k141_248_11 or k141_83_12 or (k141_173_45 and k141_183_3) | -